One subsystem of Methylacidiphylum fumariolicum Pic - GEMv1.0.2 (asaldivar93/teaching_m_models), a genome-scale metabolic model of an organism or community that the file does not name: 7 reactions and 7 genes.
The model file names no subsystems; reactions are grouped by the subsystem or pathway that their identifiers have in BiGG, VMH, KEGG or MetaCyc, so a group may be only a fragment of its pathway.

1. 5 10 methylenetetrahydrofolatereductase  NADPH, EC 1.5.1.20
   NADP+ + 5-methyltetrahydrofolate mono-L-glutamate <-> 5,10-methylenetetrahydrofolate mono-L-glutamate + NADPH + H+  (cytosol)
   Genes: KZZ20_RS03580

2. Methylenetetrahydrofolate dehydrogenase (NADP), EC 1.5.1.5
   5,10-methylenetetrahydrofolate mono-L-glutamate + NADP+ <-> NADPH + 5,10-methenyl-THF mono-L-glutamate  (cytosol)
   Genes: KZZ20_RS02885

3. Methenyltetrahydrofolate cyclohydrolase, EC 3.5.4.9
   H2O + 5,10-methenyl-THF mono-L-glutamate <-> 10-formyl-THF mono-L-glutamate + H+  (cytosol)
   Genes: KZZ20_RS02885

4. Formyltetrahydrofolate deformylase, EC 3.5.1.10
   10-formyl-THF mono-L-glutamate + H2O -> formate + H+ + a tetrahydrofolate  (cytosol)

5. Glycine Cleavage System, EC 1.4.1.27
   glycine + NAD+ + a tetrahydrofolate -> ammonium + CO2 + 5,10-methylenetetrahydrofolate mono-L-glutamate + NADH  (cytosol)
   Genes: gcvT or gcvH

6. Formate-tetrahydrofolate ligase, EC 6.3.4.3
   10-formyl-THF mono-L-glutamate + ADP + phosphate -> ATP + formate + a tetrahydrofolate  (cytosol)
   Genes: KZZ20_RS01535

7. Glycolaldehyde dehydrogenase, EC 1.2.1.21
   glycolaldehyde + NAD+ + H2O <-> glycolate + NADH + 2 H+  (cytosol)
   Genes: KZZ20_RS10905 or KZZ20_RS10905 or KZZ20_RS07550

Genes: gcvT, gcvH, KZZ20_RS02885, KZZ20_RS03580, KZZ20_RS10905, KZZ20_RS07550, KZZ20_RS01535

Subsystem: Folate Metabolism